Alanine and Aspartate Metabolism in Pseudomonas aeruginosa PAO1
Subsystem of pair5_40-250GAP (csiro/PLUM), a genome-scale metabolic model of Pseudomonas aeruginosa PAO1. It holds 7 reactions and 11 genes.
The model file names no subsystems; reactions are grouped by the subsystem or pathway that their identifiers have in BiGG, VMH, KEGG or MetaCyc, so a group may be only a fragment of its pathway.

reaction | equation | compartment | EC | gene rule | PMID
ALAR: alanine racemase | L-Alanine <=> D-Alanine | cytosol | 5.1.1.1 | alr [PA4930] | -
ALAALA: D-alanine-D-alanine ligase (reversible) | 2 D-Alanine + ATP <=> ADP + D-Alanyl-D-alanine + H+ + Phosphate | cytosol | - | ddlA [PA4201] and ddlB [PA4410] | -
DAAD: D-Amino acid dehydrogenase | D-Alanine + FAD + H2O => FADH2 + Ammonium + Pyruvate | cytosol | 1.4.99.1 | dadA [PA5304] | -
ALATA_L: L-alanine transaminase | 2-Oxoglutarate + L-Alanine <=> L-Glutamate + Pyruvate | cytosol | 2.6.1.2 | PA2828 | -
ASNN: L-asparaginase | L-Asparagine + H2O => L-Aspartate + Ammonium | cytosol | 3.5.1.1, 3.5.1.38, 3.5.5.4 | ansA [PA2253] or ansB [PA1337] | -
ASNS1: asparagine synthase (glutamine-hydrolysing) | L-Aspartate + ATP + L-Glutamine + H2O => AMP + L-Asparagine + L-Glutamate + H+ + Diphosphate | cytosol | 6.3.5.4 | phzH [PA0051] or PA3459 or PA2084 | -
ASPT: L-aspartase | L-Aspartate => Fumarate + Ammonium | cytosol | 4.3.1.1 | aspA [PA5429] | -

Genes: ddlA, ddlB, alr, PA2828, ansA, ansB, phzH, PA3459, PA2084, aspA, dadA